One subsystem of FNEB6-bin-4_model_KBase_model (celawson87/reverseEcology), a genome-scale metabolic model of an organism or community that the file does not name: 3 reactions and 4 genes.
The model file names no subsystems; reactions are grouped by the subsystem or pathway that their identifiers have in BiGG, VMH, KEGG or MetaCyc, so a group may be only a fragment of its pathway.

reaction | equation | compartment | EC | gene rule | PMID
2,4-dichlorophenol,NADPH:oxygen oxidoreductase(6-hydroxylating) | NADPH + O2 + H+ + 2,4-Dichlorophenol <=> H2O + NADP + 3,5-Dichlorocatechol | cytosol_0 | 1.14.13.20 | FNEB6-bin-4.genome.CDS.4567 or FNEB6-bin-4.genome.CDS.4524 or FNEB6-bin-4.genome.CDS.4526 | -
4 chlorophenol NADPH oxygen oxidoreductase 6 hydroxylating | NADPH + O2 + H+ + p-Chlorophenol <=> H2O + NADP + 4-Chlorocatechol | cytosol_0 | 1.14.13.-, 1.14.13.20, 1.14.13.7 | FNEB6-bin-4.genome.CDS.4526 or FNEB6-bin-4.genome.CDS.4567 or FNEB6-bin-4.genome.CDS.4524 | -
rxn03706 | O2 + 4-Chlorocatechol <=> H+ + 5-Chloro-2-hydroxymuconic semialdehyde | cytosol_0 | 1.13.11.2 | FNEB6-bin-4.genome.CDS.4575 | -

Subsystem: Chlorocyclohexane and chlorobenzene degradation